# Cardiolipin Biosynthesis CL(20:4(5Z,8Z,11Z,14Z)/20:2(11Z,14Z)/16:1(9Z)/20:4(5Z,8Z,11Z,14Z)) (SMP0713174)

Organism: Rattus norvegicus
Category: Metabolite Pathway / Metabolic

## Summary
Cardiolipin (CL) is an important component of the inner mitochondrial membrane where it constitutes about 20% of the total lipid composition. It is essential for the optimal function of numerous enzymes that are involved in mitochondrial energy metabolism (Wikipedia). Cardiolipin biosynthesis occurs mainly in the mitochondria, but there also exists an alternative synthesis route for CDP-diacylglycerol that takes place in the endoplasmic reticulum. This second route may supplement this pathway. All membrane-localized enzymes are coloured dark green in the image. First, dihydroxyacetone phosphate (or glycerone phosphate) from glycolysis is used by the cytosolic enzyme glycerol-3-phosphate dehydrogenase [NAD(+)] to synthesize sn-glycerol 3-phosphate. Second, the mitochondrial outer membrane enzyme glycerol-3-phosphate acyltransferase esterifies an acyl-group to the sn-1 position of sn-glycerol 3-phosphate to form 1-acyl-sn-glycerol 3-phosphate (lysophosphatidic acid or LPA). Third, the enzyme 1-acyl-sn-glycerol-3-phosphate acyltransferase converts LPA into phosphatidic acid (PA or 1,2-diacyl-sn-glycerol 3-phosphate) by esterifying an acyl-group to the sn-2 position of the glycerol backbone. PA is then transferred to the inner mitochondrial membrane to continue cardiolipin synthesis. Fourth, magnesium-dependent phosphatidate cytidylyltransferase catalyzes the conversion of PA into CDP-diacylglycerol. Fifth, CDP-diacylglycerol--glycerol-3-phosphate 3-phosphatidyltransferase synthesizes phosphatidylglycerophosphate (PGP). Sixth, phosphatidylglycerophosphatase and protein-tyrosine phosphatase dephosphorylates PGP to form phosphatidylglycerol (PG). Last, cardiolipin synthase catalyzes the synthesis of cardiolipin by transferring a phosphatidyl group from a second CDP-diacylglycerol to PG. It requires a divalent metal cation cofactor.

## References
PMID 15057822, PMID 22673903, PMID 15489334, PMID 15632090